Organism: Homo sapiens
Category: Metabolic

Summary:
A triglyceride (TG, triacylglycerol, TAG, or triacylglyceride) is an ester derived from glycerol and three fatty acids. Triglycerides are the main constituents of body fat in humans and other animals, as well as vegetable fat. They are also present in the blood to enable the bidirectional transference of adipose fat and blood glucose from the liver, and are a major component of human skin oils. (Wikipedia) De novo biosynthesis of triglycerides is also known as the phosphatidic acid pathway, and it is mainly associated with the liver and adipose tissue. All membrane-localized enzymes are coloured dark green in the image. First, dihydroxyacetone phosphate (or glycerone phosphate) from glycolysis is used by the cytosolic enzyme glycerol-3-phosphate dehydrogenase [NAD(+)] to synthesize sn-glycerol 3-phosphate. Second, the mitochondrial outer membrane enzyme glycerol-3-phosphate acyltransferase esterifies an acyl-group to the sn-1 position of sn-glycerol 3-phosphate to form 1-acyl-sn-glycerol 3-phosphate (lysophosphatidic acid or LPA). The next three steps are localized to the endoplasmic reticulum membrane. The enzyme 1-acyl-sn-glycerol-3-phosphate acyltransferase converts LPA into phosphatidic acid (1,2-diacyl-sn-glycerol 3-phosphate) by esterifying an acyl-group to the sn-2 position of the glycerol backbone. Next, magnesium-dependent phosphatidate phosphatase catalyzes the conversion of phosphatidic acid into diacylglycerol. Last, the enzyme diacylglycerol O-acyltransferase synthesizes triacylglycerol from diacylglycerol and a fatty acyl-CoA.

Reactions:
1. NADH + Dihydroxyacetone phosphate + Hydrogen Ion => NAD + Glycerol 3-phosphate; catalyst: Glycerol-3-phosphate dehydrogenase [NAD(+)], cytoplasmic (GPD1)
2. Docosadienoyl-CoA + Glycerol 3-phosphate => Coenzyme A + LPA(22:2(13Z,16Z)/0:0); catalyst: Glycerol-3-phosphate acyltransferase 1, mitochondrial (GPAM)
3. Stearoyl-CoA + LPA(22:2(13Z,16Z)/0:0) => Coenzyme A + PA(22:2(13Z,16Z)/18:0); catalyst: 1-acyl-sn-glycerol-3-phosphate acyltransferase alpha (AGPAT1)
4. Water + PA(22:2(13Z,16Z)/18:0) => Phosphate + DG(22:2(13Z,16Z)/18:0/0:0); catalyst: Phosphatidate phosphatase LPIN1 (LPIN1)
5. Docosahexaenoyl-CoA + DG(22:2(13Z,16Z)/18:0/0:0) => Coenzyme A + TG(22:2(13Z,16Z)/18:0/22:6(4Z,7Z,10Z,13Z,16Z,19Z)); catalyst: Diacylglycerol O-acyltransferase 1 (DGAT1)

Linked pathways:
Glycolysis via Dihydroxyacetone phosphate

Proteins:
Glycerol-3-phosphate acyltransferase 1, mitochondrial (GPAM, Q9HCL2); Glycerol-3-phosphate dehydrogenase [NAD(+)], cytoplasmic (GPD1, P21695); 1-acyl-sn-glycerol-3-phosphate acyltransferase alpha (AGPAT1, Q99943); Diacylglycerol O-acyltransferase 1 (DGAT1, O75907); Phosphatidate phosphatase LPIN1 (LPIN1, Q14693)

Metabolites:
Coenzyme A; DG(22:2(13Z,16Z)/18:0/0:0); Dihydroxyacetone phosphate; Docosadienoyl-CoA; Docosahexaenoyl-CoA; Glycerol 3-phosphate; Hydrogen Ion; LPA(22:2(13Z,16Z)/0:0); NAD; NADH; PA(22:2(13Z,16Z)/18:0); Phosphate; Stearoyl-CoA; TG(22:2(13Z,16Z)/18:0/22:6(4Z,7Z,10Z,13Z,16Z,19Z)); Water

References:
PMID 18238778, PMID 21873652, PMID 16214399, PMID 8944226, PMID 24549054, PMID 7772607, PMID 14702039, PMID 17974005

Pathway: De Novo Triacylglycerol Biosynthesis TG(22:2(13Z,16Z)/18:0/22:6(4Z,7Z,10Z,13Z,16Z,19Z)) (SMP0025010, PW025885)